Pathway: RNA polymerase - Staphylococcus aureus subsp. aureus SA268 (CA-MRSA)
KEGG pathway saug03020
Organism: Staphylococcus aureus subsp. aureus SA268 (CA-MRSA) (Prokaryotes > Bacteria > Bacilli > Staphylococcus)
Genes are placed on KEGG's reference pathway by orthology. The organism may not use every step.
Class: Genetic Information Processing > Transcription

[Genes]
- rpoB (SA268_0495): DNA-directed RNA polymerase beta chain protein [K03043; EC 2.7.7.6]
- rpoC (SA268_0496): DNA-directed RNA polymerase beta' chain protein [K03046; EC 2.7.7.6]
- rpoA (SA268_2126): DNA-directed RNA polymerase alpha chain [K03040; EC 2.7.7.6]
- rpoZ (SA268_1102): DNA-directed RNA polymerase subunit omega [K03060; EC 2.7.7.6]
- rpoE (SA268_2041): DNA-directed RNA polymerase delta subunit [K03048]
